4 hydroxyphenylacetate catabolism in an organism or community that the file does not name
Subsystem of W290_S156.asm1 (Gibbons-Lab/2023_cdiff_venturelli), a genome-scale metabolic model of an organism or community that the file does not name. It holds 5 reactions and 1 gene.
The model file names no subsystems; reactions are grouped by the subsystem or pathway that their identifiers have in BiGG, VMH, KEGG or MetaCyc, so a group may be only a fragment of its pathway.

reaction | equation | compartment | EC | gene rule | PMID
4HOXPACMOF: 4 hydroxyphenylacetate 3 monooxygenase FADH2 | 4-Hydroxyphenylacetate + Flavin adenine dinucleotide reduced + O2 => 3-4-Dihydroxyphenylacetate + Flavin adenine dinucleotide oxidized + H2O | cytosol | 1.14.14.9 | - | -
DHPDO: 3 4 dihydroxyphenylacetate 2 3 dioxygenase | 3-4-Dihydroxyphenylacetate + O2 => 2-Hydroxy-5-carboxymethylmuconate-Semialdehyde + H+ | cytosol | 1.13.11.15 | - | -
CMCMSAD: 4 carboxy 2 hydroxymuconate 6 semialdehyde dehydrogenase | 2-Hydroxy-5-carboxymethylmuconate-Semialdehyde + H2O + Nicotinamide adenine dinucleotide => 5-Carboxymethyl-2-hydroxymuconate + 2 H+ + Nicotinamide adenine dinucleotide - reduced | cytosol | 1.1.1.312, 1.2.1.60 | - | -
CMHMI: 5 carboxymethyl 2 hydroxymuconate delta isomerase | 5-Carboxymethyl-2-hydroxymuconate => 5-Carboxy-2-oxohept-3-enedioate | cytosol | 5.3.3.10 | - | -
OPTCCL: 5 carboxy 2 oxohept 3 enedioate decarboxylation | 5-Carboxy-2-oxohept-3-enedioate + H+ => 2-Hydroxyhepta-2-4-dienedioate + CO2 | cytosol | - | W290_S156_k141_11_34 | -